One subsystem of Automatically generated from KEGG database (eljungqvist/eciGEL), a genome-scale metabolic model of an organism or community that the file does not name: 12 reactions and 2 genes.

1. Caffeate:CoA ligase (AMP-forming);, EC 6.2.1.12
   ATP + CoA + Caffeate => Diphosphate + AMP + Caffeoyl-CoA  (cytosol)
   Genes: IB49_05325
   Note: Included by getKEGGModelForOrganism (using HMMs)

2. Caffeate:CoA ligase (AMP-forming); (reversible), EC 6.2.1.12
   Diphosphate + AMP + Caffeoyl-CoA => ATP + CoA + Caffeate  (cytosol)
   Genes: IB49_05325
   Note: Included by getKEGGModelForOrganism (using HMMs)

3. Ferulate:CoA ligase (AMP-forming), EC 6.2.1.12
   ATP + CoA + Ferulate => Diphosphate + AMP + Feruloyl-CoA  (cytosol)
   Genes: IB49_05325
   Note: Included by getKEGGModelForOrganism (using HMMs)

4. Ferulate:CoA ligase (AMP-forming) (reversible), EC 6.2.1.12
   Diphosphate + AMP + Feruloyl-CoA => ATP + CoA + Ferulate  (cytosol)
   Genes: IB49_05325
   Note: Included by getKEGGModelForOrganism (using HMMs)

5. Sinapate:CoA ligase (AMP-forming), EC 6.2.1.12
   ATP + CoA + Sinapate => Diphosphate + AMP + Sinapoyl-CoA  (cytosol)
   Genes: IB49_05325
   Note: Included by getKEGGModelForOrganism (using HMMs)

6. Sinapate:CoA ligase (AMP-forming) (reversible), EC 6.2.1.12
   Diphosphate + AMP + Sinapoyl-CoA => ATP + CoA + Sinapate  (cytosol)
   Genes: IB49_05325
   Note: Included by getKEGGModelForOrganism (using HMMs)

7. trans-Cinnamate:CoA ligase (AMP-forming), EC 6.2.1.12
   ATP + CoA + trans-Cinnamate => Diphosphate + AMP + Cinnamoyl-CoA  (cytosol)
   Genes: IB49_05325
   Note: Included by getKEGGModelForOrganism (using HMMs)

8. trans-Cinnamate:CoA ligase (AMP-forming) (reversible), EC 6.2.1.12
   Diphosphate + AMP + Cinnamoyl-CoA => ATP + CoA + trans-Cinnamate  (cytosol)
   Genes: IB49_05325
   Note: Included by getKEGGModelForOrganism (using HMMs)

9. beta-D-Glucosyl-2-coumarinate glucohydrolase, EC 3.2.1.21
   H2O + cis-beta-D-Glucosyl-2-hydroxycinnamate => D-Glucose + cis-2-Hydroxycinnamate  (cytosol)
   Genes: IB49_08540
   Note: Included by getKEGGModelForOrganism (using HMMs)

10. beta-D-Glucosyl-2-coumarinate glucohydrolase (reversible), EC 3.2.1.21
   D-Glucose + cis-2-Hydroxycinnamate => H2O + cis-beta-D-Glucosyl-2-hydroxycinnamate  (cytosol)
   Genes: IB49_08540
   Note: Included by getKEGGModelForOrganism (using HMMs)

11. 4-coumarate:CoA ligase (AMP-forming), EC 6.2.1.12
   ATP + CoA + 5-Hydroxyferulic acid methyl ester => Diphosphate + AMP + 5-Hydroxyferuloyl-CoA  (cytosol)
   Genes: IB49_05325
   Note: Included by getKEGGModelForOrganism (using HMMs)

12. 4-coumarate:CoA ligase (AMP-forming) (reversible), EC 6.2.1.12
   Diphosphate + AMP + 5-Hydroxyferuloyl-CoA => ATP + CoA + 5-Hydroxyferulic acid methyl ester  (cytosol)
   Genes: IB49_05325
   Note: Included by getKEGGModelForOrganism (using HMMs)

Subsystem: Phenylpropanoid biosynthesis